A KEGG organism pathway
Organism: Francisella tularensis subsp. tularensis WY96-3418 (Prokaryotes > Bacteria > other Gammaproteobacteria > Francisella)
Projected from a reference pathway through KEGG orthologs, so not all of it need apply to this organism.

Reactions
1-Acyl-sn-glycerol 3-phosphate => Phosphatidate. Phosphatidate + CoA <=> 1-Acyl-sn-glycerol 3-phosphate + Acyl-CoA (R02241, EC 2.3.1.51). Catalysed by 1-acyl-sn-glycerol-3-phosphate acyltransferase: FTW_0024, FTW_0025.
Glycerol => sn-Glycerol 3-phosphate. ATP + Glycerol <=> ADP + sn-Glycerol 3-phosphate (R00847, EC 2.7.1.30). Catalysed by glycerol kinase: glpK (FTW_0219).
Acyl phosphate + sn-Glycerol 3-phosphate => 1-Acyl-sn-glycerol 3-phosphate. Acyl phosphate + sn-Glycerol 3-phosphate <=> 1-Acyl-sn-glycerol 3-phosphate + Orthophosphate (R12241, EC 2.3.1.275). Catalysed by acyl phosphate:glycerol-3-phosphate acyltransferase: FTW_1156.
Acyl-[acyl-carrier protein] => Acyl phosphate. Acyl-[acyl-carrier protein] + Orthophosphate <=> Acyl phosphate + Acyl-carrier protein (R12240, EC 2.3.1.274). Catalysed by phosphate acyltransferase: plsX (FTW_0519).

Name of this pathway: Glycerolipid metabolism - Francisella tularensis subsp. tularensis WY96-3418
KEGG pathway ftw00561
Class: Metabolism > Lipid metabolism
